AGORA 1.03 Prevotella bryantii C21a: Alanine and aspartate metabolism
Organism: Prevotella bryantii C21a
9 reactions and 12 genes.

1. Alanine Racemase, EC 5.1.1.1
   L-alanine <=> D-alanine  (cytosol)
   Genes: g.208709.CDS.1856

2. D-alanine--D-alanine ligase (EC 6.3.2.4)
   2 D-alanine + ATP => ADP + D-Alanyl-D-alanine + proton + hydrogenphosphate  (cytosol)
   Genes: unknown gene

3. Argininosuccinate Lyase, EC 4.3.2.1
   N(omega)-(L-Arginino)succinate <=> L-argininium(1+) + Fumarate  (cytosol)
   Genes: g.208709.CDS.1174

4. Argininosuccinate Synthase, EC 6.3.4.5
   L-aspartate(1-) + ATP + L-citrulline => AMP + N(omega)-(L-Arginino)succinate + proton + Diphosphate  (cytosol)
   Genes: g.208709.CDS.1062

5. Asparagine Synthase (Glutamine-Hydrolysing), EC 6.3.5.4
   L-aspartate(1-) + ATP + L-glutamine + Water => AMP + L-asparagine + L-glutamate(1-) + proton + Diphosphate  (cytosol)
   Genes: g.208709.CDS.1408

6. L-Asparagine Amidohydrolase / Cyanoamino Acid Metabolism / Nitrogen Metabolism Ec:3.5.1.1 Ec:3.5.1.38
   L-asparagine + Water => L-aspartate(1-) + Ammonium  (cytosol)
   Genes: g.208709.CDS.48 or g.208709.CDS.1647

7. asparagine synthetase, EC 6.3.1.1, 6.3.5.4
   L-aspartate(1-) + ATP + Ammonium => AMP + L-asparagine + proton + Diphosphate  (cytosol)
   Genes: g.208709.CDS.487

8. L-aspartase, EC 4.3.1.1
   L-aspartate(1-) => Fumarate + Ammonium  (cytosol)
   Genes: g.208709.CDS.732

9. Aspartate Transaminase, EC 2.6.1.1
   2-Oxoglutarate + L-aspartate(1-) <=> L-glutamate(1-) + Oxaloacetate  (cytosol)
   Genes: g.208709.CDS.469 or g.208709.CDS.93 or g.208709.CDS.1309 or g.208709.CDS.2128

Genes: g.208709.CDS.1856, g.208709.CDS.1174, g.208709.CDS.1062, g.208709.CDS.1408, g.208709.CDS.487, g.208709.CDS.732, g.208709.CDS.469, g.208709.CDS.93, g.208709.CDS.1309, g.208709.CDS.2128, g.208709.CDS.48, g.208709.CDS.1647